1356.0 (lanl/friendlyNets): Ubiquinone and other terpenoid-quinone biosynthesis
Organism: Enterococcus sulfureus
12 reactions and 11 genes.
The model file names no subsystems; reactions are grouped by the subsystem or pathway that their identifiers have in BiGG, VMH, KEGG or MetaCyc, so a group may be only a fragment of its pathway.

1. L-Tyrosine:2-oxoglutarate aminotransferase (rxn00527_c0), EC 2.6.1.1, 2.6.1.5, 2.6.1.57
   2-Oxoglutarate + L-Tyrosine <=> L-Glutamate + p-hydroxyphenylpyruvate  (cytosol)
   Genes: EOT49564.1 or EOT47760.1 or EOT46419.1 or EOT48043.1 or EOT45775.1

2. Chorismate hydroxymutase (rxn01258_c0), EC 5.4.4.2, 5.4.99.6
   Chorismate <=> Isochorismate  (cytosol)
   Genes: EOT46473.1 or EOT46473.1

3. 2-succinyl-5-enolpyruvyl-6-hydroxy-3-cyclohexene-1-carboxylate synthase (rxn11702_c0), EC 2.2.1.9
   Isochorismate + 2-Oxoglutarate + H+ => CO2 + 2-Succinyl-5-enolpyruvyl-6-hydroxy-3-cyclohexene-1-carboxylate  (cytosol)
   Genes: EOT46472.1

4. 2-succinyl-6-hydroxy-2,4-cyclohexadiene-1-carboxylate synthase (rxn11703_c0), EC 4.2.99.20
   2-Succinyl-5-enolpyruvyl-6-hydroxy-3-cyclohexene-1-carboxylate => SHCHC + Pyruvate  (cytosol)
   Genes: EOT46471.1

5. (1R,6R)-6-hydroxy-2-succinylcyclohexa-2,4-diene-1-carboxylate hydrolyase (2-succinylbenzoate-forming) (rxn02832_c0), EC 4.2.1.113
   SHCHC => H2O + Succinylbenzoate  (cytosol)
   Genes: EOT46470.1

6. O-Succinylbenzoate:CoA ligase (AMP-forming) (rxn02831_c0), EC 6.2.1.26
   Succinylbenzoate + ATP + CoA => PPi + AMP + H+ + Succinylbenzoyl-CoA  (cytosol)
   Genes: EOT46474.1

7. 4-(2-carboxyphenyl)-4-oxobutanoyl-CoA dehydratase (cyclizing) (rxn05024_c0), EC 4.1.3.36
   H+ + Succinylbenzoyl-CoA => 1,4-Dihydroxy-2-naphthoyl-CoA + H2O  (cytosol)
   Genes: EOT46475.1

8. chorismate pyruvate-lyase (4-hydroxybenzoate-forming) (rxn00966_c0), EC 4.1.3.40
   Chorismate => 4-Hydroxybenzoate + Pyruvate  (cytosol)

9. all-trans-octaprenyl-diphosphate:4-hydroxybenzoate 3-octaprenyltransferase (rxn03893_c0), EC 2.5.1.-, 2.5.1.39
   4-Hydroxybenzoate + Farnesylfarnesylgeraniol => 3-Octaprenyl-4-hydroxybenzoate + PPi + H+  (cytosol)

10. rxn03396 (rxn03396_c0), EC 1.14.13.-
   2-Octaprenyl-6-methoxyphenol + NADPH + O2 => H2O + NADP + H+ + 2-Octaprenyl-6-methoxy-1,4-benzoquinone  (cytosol)

11. rxn03397_c0, EC 2.1.1.201
   2-Octaprenyl-6-methoxy-1,4-benzoquinone + S-Adenosyl-L-methionine => 2-Octaprenyl-3-methyl-6-methoxy-1,4-benzoquinone + S-Adenosyl-homocysteine + H+  (cytosol)

12. 2-Octaprenyl-3-methyl-6-methoxy-1,4-benzoquinone ,NADPH2:oxygen oxidoreductase (rxn04139_c0), EC 1.14.13.-
   NADPH + O2 + H+ + 2-Octaprenyl-3-methyl-6-methoxy-1,4-benzoquinone => 2-Octaprenyl-3-methyl-5-hydroxy-6-methoxy-1,4-benzoquinone + H2O + NADP  (cytosol)

Genes: EOT46471.1, EOT49564.1, EOT47760.1, EOT46419.1, EOT48043.1, EOT45775.1, EOT46472.1, EOT46475.1, EOT46474.1, EOT46473.1, EOT46470.1